Beta-Glucoside Metabolism in Geobacillus kaustophilus HTA426
Subsystem of Geobacillus kaustophilus HTA426 SEED model (ModelSEED/ProjectNotebooks), a genome-scale metabolic model of Geobacillus kaustophilus HTA426. It holds 3 reactions and 4 genes.

- H2O + Arbutin-6P ⇌ Quinol + beta-D-Glucose 6-phosphate in the cytosol. Arbutin 6-phosphate glucohydrolase (EC 3.2.1.86), encoded by (peg.1197) or (peg.3254 and peg.3256).
- H2O + Salicin-6P ⇌ beta-D-Glucose 6-phosphate + Saligenin in the cytosol. Salicin 6-phosphate glucohydrolase (EC 3.2.1.86), encoded by (peg.1197) or (peg.3254 and peg.3256).
- H2O + CELB ⇌ 2 beta-D-Glucose in the cytosol. beta-D-Glucoside glucohydrolase (EC 3.2.1.21), encoded by (peg.1197) or (peg.3256) or (peg.705).

Genes: peg.1197, peg.3254, peg.3256, peg.705